One subsystem of GCA_000024265.1 (dienerlab/2026_strain_course), a genome-scale metabolic model of an organism or community that the file does not name: 5 reactions and 2 genes.

1. Benzaldehyde:NAD+ oxidoreductase, EC 1.2.1.29
   H2O + NAD + Benzaldehyde <-> 2 H+ + NADH + Benzoate  (cytosol)
   Genes: CP001726_1_1834 or CP001726_1_2473
   KEGG R01419, R01486; MetaNetX MNXR96365

2. Gentisate aldehyde:NAD+ oxidoreductase, EC 1.2.1.29
   H2O + NAD + Gentisate aldehyde <-> 2 H+ + NADH + Gentisate  (cytosol)
   Genes: CP001726_1_1834
   KEGG R02655; MetaNetX MNXR105348

3. 4-Hydroxyphenylacetaldehyde:NAD+ oxidoreductase, EC 1.2.1.29
   H2O + NAD + 4-Hydroxyphenylacetaldehyde <-> 2 H+ + NADH + 4-Hydroxyphenylacetate  (cytosol)
   Genes: CP001726_1_1834
   MetaNetX MNXR95004

4. 3,4-Dihydroxyphenylacetaldehyde:NAD+ oxidoreductase, EC 1.2.1.3
   H2O + NAD + Protocatechuatealdehyde <-> 2 H+ + NADH + Homoprotocatechuate  (cytosol)
   Genes: CP001726_1_1834 or CP001726_1_2473
   KEGG R03300; MetaNetX MNXR94831

5. p-cumic aldehyde:NAD+ oxidoreductase, EC 1.2.1.29
   H2O + NAD + Cuminaldehyde <-> 2 H+ + NADH + p-Cumate  (cytosol)
   Genes: CP001726_1_1834
   KEGG R05235; MetaNetX MNXR109411

Subsystem: (-)-dehydrodiconiferyl alcohol degradation